Drug metabolism in Escherichia coli MS 185 1
Subsystem of AGORA2 Escherichia coli MS 185 1, a genome-scale metabolic model of Escherichia coli MS 185 1, version 2.01. It holds 182 reactions and 4 genes.

reaction | equation | compartment | EC | gene rule | PMID
1-hydroxy S-ibuprofen beta-glucuronidase | 1-hydroxy S-ibuprofen-glucuronide + Water → 1-hydroxy S-ibuprofen + D-glucuronate + proton | cytosol | - | 749546.3.4124_56.peg | -
1-OH-midazolam-glucuronide beta-glucuronidase | 1-OH-midazolam-glucuronide + Water → 1-OH-midazolam + D-glucuronate | cytosol | - | 749546.3.4124_56.peg | -
2-hydroxy-atorvastatin-acyl-glucuronide beta-glucuronidase | 2-hydroxy-atorvastatin-acyl-glucuronide + Water → 2-hydroxy-atorvastatin-acid / ortho-hydroxy-atorvastatin acid + D-glucuronate + proton | cytosol | - | 749546.3.4124_56.peg | -
2-hydroxy-atorvastatin-lactone-glucuronide beta-glucuronidase | 2-hydroxy-atorvastatin-lactone-glucuronide + Water → 2-hydroxy-atorvastatin-lactone / ortho-hydroxy-atorvastatin lactone + D-glucuronate | cytosol | - | 749546.3.4124_56.peg | -
2-hydroxy-S-ibuprofen beta-glucuronidase | 2-hydroxy S-ibuprofen-glucuronide + Water → 2-hydroxy-S-ibuprofen + D-glucuronate + proton | cytosol | - | 749546.3.4124_56.peg | -
2-Hydroxy Carbamazepine Glucuronide beta-glucuronidase | 2-Hydroxy Carbamazepine Glucuronide + Water → 2-Hydroxycarbamazepine + D-glucuronate | cytosol | - | 749546.3.4124_56.peg | -
2-Hydroxymetronidazole Glucuronide beta-glucuronidase | 2-Hydroxymetronidazole Glucuronide + Water → 2-Hydroxymetronidazole + D-glucuronate | cytosol | - | 749546.3.4124_56.peg | -
3-hydroxy S-ibuprofen beta-glucuronidase | 3-hydroxy S-ibuprofen-glucuronide + Water → 3-hydroxy S-ibuprofen + D-glucuronate + proton | cytosol | - | 749546.3.4124_56.peg | -
3-Hydroxy Carbamazepine Glucuronide beta-glucuronidase | 3-Hydroxy Carbamazepine Glucuronide + Water → 3-Hydroxycarbamazepine + D-glucuronate | cytosol | - | 749546.3.4124_56.peg | -
3-Hydroxydesloratadine Glucuronide beta-glucuronidase | 3-Hydroxydesloratadine Glucuronide + Water → 3-Hydroxydesloratadine + D-glucuronate | cytosol | - | 749546.3.4124_56.peg | -
3-Hydroxy N-Desethylamiodarone Glucuronide (3-Hydroxy_MDEA_Glc) (M15) beta-glucuronidase | 3-Hydroxy N-Desethylamiodarone Glucuronide (3-Hydroxy_MDEA_Glc) (M15) + Water → 3-Hydroxy N-Desethylamiodarone (3-Hydroxy_MDEA) (M8) + D-glucuronate | cytosol | - | 749546.3.4124_56.peg | -
3-Hydroxymorphinan O-Glucuronide beta-glucuronidase | 3-Hydroxymorphinan O-Glucuronide + Water → 3-Hydroxymorphinan + D-glucuronate | cytosol | - | 749546.3.4124_56.peg | -
4-Dehydroxytempol 1-O-Glucuronide beta-glucuronidase | 4-Dehydroxytempol 1-O-Glucuronide + Water → 4-Dehydroxytempol + D-glucuronate + proton | cytosol | - | 749546.3.4124_56.peg | -
4-OH-midazolam-glucuronide beta-glucuronidase | 4-OH-midazolam-glucuronide + Water → 4-OH-midazolam + D-glucuronate | cytosol | - | 749546.3.4124_56.peg | -
4-Hydroxydiclofenac Glucuronide beta-glucuronidase | 4-Hydroxydiclofenac Glucuronide + Water → 4-Hydroxydiclofenac + D-glucuronate + proton | cytosol | - | 749546.3.4124_56.peg | -
4-Hydroxybenzyl Ketoprofen Glucuronide beta-glucuronidase | 4-Hydroxybenzyl Ketoprofen Glucuronide + Water → 4-Hydroxybenzyl Ketoprofen + D-glucuronate + proton | cytosol | - | 749546.3.4124_56.peg | -
4-Hydroxy Levamisole Glucuronide beta-glucuronidase | 4-Hydroxy Levamisole Glucuronide + Water → 4-Hydroxy Levamisole (M1) + D-glucuronate | cytosol | - | 749546.3.4124_56.peg | -
4-Hydroxymethamphetamine Glucuronide beta-glucuronidase | 4-Hydroxymethamphetamine Glucuronide + Water → 4-Hydroxymethamphetamine + D-glucuronate + proton | cytosol | - | 749546.3.4124_56.peg | -
4-Hydroxypropranolol Glucuronide beta-glucuronidase | 4-Hydroxypropranolol Glucuronide + Water → 4-Hydroxypropanolol + D-glucuronate | cytosol | - | 749546.3.4124_56.peg | -
4-Hydroxy Triazolam Glucuronide beta-glucuronidase | 4-Hydroxy Triazolam Glucuronide + Water → 4-Hydroxytriazolam + D-glucuronate | cytosol | - | 749546.3.4124_56.peg | -
4-Hydroxyvoriconazole Glucuronide beta-glucuronidase | 4-Hydroxyvoriconazole Glucuronide + Water → 4-Hydroxyvoriconazole + D-glucuronate + proton | cytosol | - | 749546.3.4124_56.peg | -
Dihydrouracil Dehydrogenase (NADP) (5,6-dihydro-fluorouracil) | 5,6-Dihydro-5-fluorouracil + Nicotinamide adenine dinucleotide phosphate ⇌ 5-Fluorouracil + proton + Nicotinamide adenine dinucleotide phosphate - reduced | cytosol | - | 749546.3.2925_36.peg | -
5-hydroxy-fluvastatin-glucuronide beta-glucuronidase | 5-hydroxy-fluvastatin-glucuronide + Water → 5-hydroxy-fluvastatin + D-glucuronate | cytosol | - | 749546.3.4124_56.peg | -
5-Hydroxy-Sulfapyridine-O-Glucuronide beta-glucuronidase | 5-Hydroxy-Sulfapyridine-O-Glucuronide + Water → 5-Hydroxy-Sulfapyridine + D-glucuronate + proton | cytosol | - | 749546.3.4124_56.peg | -
6-beta-OH-gliclazide-glucuronide beta-glucuronidase | 6-beta-OH-gliclazide-glucuronide + Water → 6-beta-OH-gliclazide + D-glucuronate | cytosol | - | 749546.3.4124_56.peg | -
6-hydroxy-fluvastatin-glucuronide beta-glucuronidase | 6-hydroxy-fluvastatin-glucuronide + Water → 6-hydroxy-fluvastatin + D-glucuronate | cytosol | - | 749546.3.4124_56.peg | -
7-beta-OH-gliclazide beta-glucuronidase | 7-beta-OH-gliclazide-glucuronide + Water → 7-beta-OH-gliclazide + D-glucuronate | cytosol | - | 749546.3.4124_56.peg | -
7-hydroxy-Efavirenz Glucuronide beta-glucuronidase | 7-hydroxy-Efavirenz Glucuronide + Water → 7-hydroxy-Efavirenz + D-glucuronate + proton | cytosol | - | 749546.3.4124_56.peg | -
8 14-Dihydroxyefavirenz Glucuronide beta-glucuronidase | 8,14-Dihydroxyefavirenz Glucuronide + Water → 8,14-Dihydroxyefavirenz + D-glucuronate + proton | cytosol | - | 749546.3.4124_56.peg | -
8-hydroxy-Efavirenz Glucuronide beta-glucuronidase | 8-hydroxy-Efavirenz Glucuronide + Water → 8-hydroxy-Efavirenz + D-glucuronate + proton | cytosol | - | 749546.3.4124_56.peg | -
5-aminosalicylic acid acetylation | 5-Aminosalicylic Acid (Mesalamine) + Acetyl-CoA → N-Acetyl-5-Aminosalicylic Acid + Coenzyme A | cytosol | - | 749546.3.781_48.peg | -
Acetaminophen glucuronide beta-glucuronidase | Acetaminophen glucuronide + Water → acetaminophen/ paracetamol + D-glucuronate | cytosol | - | 749546.3.4124_56.peg | -
Acetaminophen Glucuronide beta-glucuronidase | Acetaminophen Glucuronide + Water → acetaminophen/ paracetamol + D-glucuronate | cytosol | - | 749546.3.4124_56.peg | -
Acetyl 4-Aminobenzoylglycine Glucuronide beta-glucuronidase | Acetyl 4-Aminobenzoylglycine Glucuronide + Water → Acetyl 4-Aminobenzoylglycine + D-glucuronate | cytosol | - | 749546.3.4124_56.peg | -
Glycerone Phosphate Phosphohydrolase (Fostamatinib), periplasmatic | O2 [periplasm] + R788 (Fostamatinib) [periplasm] → Carbon dioxide [periplasm] + proton [cytosol] + hydrogenphosphate [cytosol] + R406 [periplasm] | several | - | - | -
4-Hydroxyalprazolam Glucuronide beta-glucuronidase | 4-Hydroxyalprazolam Glucuronide + Water → 4-Hydroxyalprazolam + D-glucuronate | cytosol | - | 749546.3.4124_56.peg | -
Alpha-Hydroxyalprazolam Glucuronide beta-glucuronidase | Alpha-Hydroxyalprazolam Glucuronide + Water → Alpha-Hydroxyalprazolam + D-glucuronate | cytosol | - | 749546.3.4124_56.peg | -
Desmethylalfentanil Glucuronide (AM14 Glucuronide) beta-glucuronidase | Desmethylalfentanil Glucuronide (AM14 Glucuronide) + Water → Desmethylalfentanil (AM14) + D-glucuronate + proton | cytosol | - | 749546.3.4124_56.peg | -
AM1c-glucuronide (cyclosporine) beta-glucuronidase | AM1c-glucuronide (cyclosporine) + Water → AM1c (cyclosporine) + D-glucuronate | cytosol | - | 749546.3.4124_56.peg | -
N-(4-Hydroxyphenyl)Propanamide Glucuronide (AM5 Glucuronide) beta-glucuronidase | N-(4-Hydroxyphenyl)Propanamide Glucuronide (AM5 Glucuronide) + Water → N-(4-Hydroxyphenyl)Propanamide (AM5) + D-glucuronate + proton | cytosol | - | 749546.3.4124_56.peg | -
Desmethylnoralfentanil Glucuronide (AM6 Glucuronide) beta-glucuronidase | Desmethylnoralfentanil Glucuronide (AM6 Glucuronide) + Water → Desmethylnoralfentanil (AM6) + D-glucuronate + proton | cytosol | - | 749546.3.4124_56.peg | -
Carboxylamiodarone Glucuronide (M19) beta-glucuronidase | Carboxylamiodarone Glucuronide (M19) + Water → Carboxylamiodarone (M12) + D-glucuronate + proton | cytosol | - | 749546.3.4124_56.peg | -
Amiodarone Glucuronide (M16) beta-glucuronidase | Amiodarone Glucuronide (M16) + Water → Amiodarone + D-glucuronate + proton | cytosol | - | 749546.3.4124_56.peg | -
Amantadine M6 Glucuronide beta-glucuronidase | Amantadine M6 Glucuronide + Water → Oxidation Product Of M3 M6 + D-glucuronate | cytosol | - | 749546.3.4124_56.peg | -
4-Aminobenzoylglycine Glucuronide beta-glucuronidase | 4-Aminobenzoylglycine Glucuronide + Water → 4-Aminobenzoylglycine + D-glucuronate | cytosol | - | 749546.3.4124_56.peg | -
atorvastatin-acyl-glucuronide / G2 beta-glucuronidase | atorvastatin-acyl-glucuronide / G2 → atorvastatin-lactone + D-glucuronate | cytosol | - | 749546.3.4124_56.peg | -
atorvastatin-ether-glucuronide -G1 beta-glucuronidase | atorvastatin-ether-glucuronide -G1 + 2 Water → atorvastatin-acid + 2 D-glucuronate | cytosol | - | 749546.3.4124_56.peg | -
atorvastatin-lactone-ether-glucuronide / G3 beta-glucuronidase | atorvastatin-lactone-ether-glucuronide / G3 + Water → atorvastatin-lactone + D-glucuronate | cytosol | - | 749546.3.4124_56.peg | -
Bis-(P-Hydroxy-Phenyl)-Pyridyl-2-Methane Glucuronide beta-glucuronidase | Bis-(P-Hydroxy-Phenyl)-Pyridyl-2-Methane Glucuronide + Water → (Bis-(P-Hydroxyphenyl)-Pyridyl-2-Methane + D-glucuronate + proton | cytosol | - | 749546.3.4124_56.peg | -
BILR M10 beta-glucuronidase | BILR M10 + Water → BILR 355 + D-glucuronate + proton | cytosol | - | 749546.3.4124_56.peg | -
BILR M12 beta-glucuronidase | BILR M12 + Water → BILR M7 + D-glucuronate + proton | cytosol | - | 749546.3.4124_56.peg | -
BILR M15 beta-glucuronidase | BILR M15 + Water → BILR M14 + D-glucuronate + proton | cytosol | - | 749546.3.4124_56.peg | -
BILR M16 beta-glucuronidase | BILR M16 + Water → BILR 355 + D-glucuronate + proton | cytosol | - | 749546.3.4124_56.peg | -
Bosentan Glucuronide beta-glucuronidase | Bosentan Glucuronide + Water → Bosentan + D-glucuronate + proton | cytosol | - | 749546.3.4124_56.peg | -
Benzoic Acid Glucuronide beta-glucuronidase | Benzoic Acid Glucuronide + Water → benzoate + D-glucuronate + proton | cytosol | - | 749546.3.4124_56.peg | -
S-carboxy ibuprofen beta-glucuronidase | S-carboxy ibuprofen glucuronide + Water → S-carboxy ibuprofen + D-glucuronate + proton | cytosol | - | 749546.3.4124_56.peg | -
Carbamazepine Glucuronide beta-glucuronidase | Carbamazepine Glucuronide + Water → Carbamazepine + D-glucuronate | cytosol | - | 749546.3.4124_56.peg | -
Cytochrome Cbb3 oxidase (Ubiquinol), periplasmatic | 4 proton [cytosol] + 0.5 O2 [cytosol] + Ubiquinol-8 [cytosol] → Water [cytosol] + 4 proton [periplasm] + Ubiquinone-8 [cytosol] | several | - | - | -
CD6168 Glucuronide beta-glucuronidase | CD6168 Glucuronide + Water → CD6168 + D-glucuronate + 2 proton | cytosol | - | 749546.3.4124_56.peg | -
Chloramphenicol 3-Glucuronide beta-glucuronidase | Chloramphenicol 3-Glucuronide + Water → Chloramphenicol + D-glucuronate | cytosol | - | 749546.3.4124_56.peg | -
Carboxycelecoxib Glucuronide beta-glucuronidase | Carboxycelecoxib Glucuronide + Water → Carboxycelecoxib + D-glucuronate + proton | cytosol | - | 749546.3.4124_56.peg | -
Celecoxib Glucuronide beta-glucuronidase | Celecoxib Glucuronide + Water → Celecoxib + D-glucuronate | cytosol | - | 749546.3.4124_56.peg | -
Clopidogrel Acyl-Beta-D-Glucuronide beta-glucuronidase | Clopidogrel Acyl-Beta-D-Glucuronide + Water → Clopidogrel Carboxylic Acid + D-glucuronate | cytosol | - | 749546.3.4124_56.peg | -
cerivastatin-M1-glucuronide beta-glucuronidase | cerivastatin-M1-glucuronide + Water → cerivastatin-M1 + D-glucuronate | cytosol | - | 749546.3.4124_56.peg | -
cerivastatin-M23-glucuronide beta-glucuronidase | cerivastatin-M23-glucuronide + Water → cerivastatin-M23 + D-glucuronate | cytosol | - | 749546.3.4124_56.peg | -
Deaminated Amiodarone Glucuronide (M14) beta-glucuronidase | Deaminated Amiodarone Glucuronide (M14) + Water → Deaminated Amiodarone (M5) + D-glucuronate | cytosol | - | 749546.3.4124_56.peg | -
Diclofenac Acyl Glucuronide beta-glucuronidase | Diclofenac Acyl Glucuronide + Water → Diclofenac + D-glucuronate + proton | cytosol | - | 749546.3.4124_56.peg | -
Di-N-Desethylamiodarone Glucuronide Conjugate (DDEA_Glc) beta-glucuronidase | Di-N-Desethylamiodarone Glucuronide Conjugate (DDEA_Glc) + Water → Di-N-Desethylamiodarone (DDEA) + D-glucuronate | cytosol | - | 749546.3.4124_56.peg | -
Desmethylastemozole Glucuronide beta-glucuronidase | Desmethylastemozole Glucuronide + Water → Desmethylastemizole + D-glucuronate | cytosol | - | 749546.3.4124_56.peg | -
Digoxin 16-Glucuronide beta-glucuronidase | Digoxin 16-Glucuronide + Water → Digoxin + D-glucuronate + proton | cytosol | - | 749546.3.4124_56.peg | -
Deleobuvir Glucuronide beta-glucuronidase | Deleobuvir Glucuronide + Water → Deleobuvir + D-glucuronate + 2 proton | cytosol | - | 749546.3.4124_56.peg | -
Donepezil Metabolite M11 beta-glucuronidase | Donepezil Metabolite M11 + Water → 6-O-Desmethyldonepezil + D-glucuronate | cytosol | - | 749546.3.4124_56.peg | -
Donepezil Metabolite M12 beta-glucuronidase | Donepezil Metabolite M12 + Water → 5-O-Desmethyl Donepezil + D-glucuronate | cytosol | - | 749546.3.4124_56.peg | -
Donepezil Metabolite M13 beta-glucuronidase | Donepezil Metabolite M13 + Water → Donepezil Metabolite M9 + D-glucuronate | cytosol | - | 749546.3.4124_56.peg | -
Donepezil Metabolite M14 beta-glucuronidase | Donepezil Metabolite M14 + Water → Donepezil Metabolite M9 + D-glucuronate | cytosol | - | 749546.3.4124_56.peg | -
Etravarine Dihydroxylated Glucuronide beta-glucuronidase | Etravarine Dihydroxylated Glucuronide + Water → Etravarine Dihydroxylated (M4, M5, M6) + D-glucuronate + proton | cytosol | - | 749546.3.4124_56.peg | -
Dihydroxyvoriconazole Glucuronide beta-glucuronidase | Dihydroxyvoriconazole Glucuronide + Water → Dihydroxyvoriconazole + D-glucuronate + proton | cytosol | - | 749546.3.4124_56.peg | -
Dextrorphan O-Glucuronide beta-glucuronidase | Dextrorphan O-Glucuronide + Water → Dextrorphan + D-glucuronate + proton | cytosol | - | 749546.3.4124_56.peg | -
Efavirenz Glucuronide beta-glucuronidase | Efavirenz Glucuronide + Water → Efavirenz + D-glucuronate + proton | cytosol | - | 749546.3.4124_56.peg | -
Eltrombopag Glucuronide (M2) beta-glucuronidase | Eltrombopag Glucuronide (M2) + Water → Eltrombopag + D-glucuronate + proton | cytosol | - | 749546.3.4124_56.peg | -
Eltrombopag M4 (Glucuronide Conjugate) beta-glucuronidase | Eltrombopag M4 (Glucuronide Conjugate) + Water → D-glucuronate + proton + Sb_Y (Intermediate Of M4) | cytosol | - | 749546.3.4124_56.peg | -
Estradiol-17-glucuronide beta-glucuronidase | 17beta-estradiol 3-glucosiduronic acid + Water → Estradiol c + D-glucuronate + proton | cytosol | - | 749546.3.4124_56.peg | -
Estriol-16-glucuronide beta-glucuronidase | 16-Glucuronide-estriol + Water → Estriol c + D-glucuronate + proton | cytosol | - | 749546.3.4124_56.peg | -
Estrone-3-glucuronide beta-glucuronidase | estrone 3-glucosiduronic acid + Water → Estrone cytosol + D-glucuronate + proton | cytosol | - | 749546.3.4124_56.peg | -
Ezetimibe Glucuronide beta-glucuronidase | Ezetimibe Glucuronide + Water → Ezetimibe + D-glucuronate | cytosol | - | 749546.3.4124_56.peg | -
Cytosine Deaminase (5-Fluorocytosine) | 5-Fluorocytosine + Water + proton → 5-Fluorouracil + Ammonium | cytosol | - | 749546.3.3011.peg | -
Cytosine Deaminase (5-Fluorocytosine), periplasmatic | 5-Fluorocytosine + Water + proton → 5-Fluorouracil + Ammonium | periplasm | - | - | -
fluvstatin-glucuronide beta-glucuronidase | fluvstatin-glucuronide + Water → fluvastatin + D-glucuronate | cytosol | - | 749546.3.4124_56.peg | -
des-isopropyl-dihydro-fluvastatin-tetranor-glucuronide beta-glucuronidase | des-isopropyl-dihydro-fluvastatin-tetranor-glucuronide + Water → des-isopropyl-dihydro-fluvastatin-tetranor + D-glucuronate | cytosol | - | 749546.3.4124_56.peg | -
Galantamine Glucuronide beta-glucuronidase | Galantamine Glucuronide + Water → D-glucuronate + Galantamine | cytosol | - | 749546.3.4124_56.peg | -
Gemfibrozil 1-O-Beta-Glucuronide beta-glucuronidase | Gemfibrozil 1-O-Beta-Glucuronide + Water → D-glucuronate + Gemfibrozil + proton | cytosol | - | 749546.3.4124_56.peg | -
M3 Glucuronide beta-glucuronidase | M3 Glucuronide + Water → D-glucuronate + Gemfibrozil M3 (Benzoic Acid Metabolite) + proton | cytosol | - | 749546.3.4124_56.peg | -
M2 Glucuronide beta-glucuronidase | M2 Glucuronide + Water → D-glucuronate + Gemfibrozil M2 (Benzyl Alcohol Metabolite) + proton | cytosol | - | 749546.3.4124_56.peg | -
M1 Glucuronide beta-glucuronidase | M1 Glucuronide + Water → D-glucuronate + Gemfibrozil M1 (4-Ring Hydroxylated Metabolite) + proton | cytosol | - | 749546.3.4124_56.peg | -
glucuronide-thiomethyl-acetaminophen conjugate beta-glucuronidase | glucuronide-thiomethyl-acetaminophen conjugate + Water → D-glucuronate + thiomethyl-conjugate-acetaminophen | cytosol | - | 749546.3.4124_56.peg | -
H+/K+ Gastric/Non-Gastric P-ATPase And ABC ATPase, periplasmatic | ATP [cytosol] + Water [cytosol] + potassium [periplasm] → ADP [cytosol] + proton [periplasm] + potassium [cytosol] + hydrogenphosphate [cytosol] | several | 3.6.3.10, 3.6.3.12 | - | -
Hesperetin 3 7-Diglucuronide beta-glucuronidase | Water + Hesperetin 3,7-Diglucuronide → D-glucuronate + Hesperetin 7-O-Glucuronide (Aglycone Of Hesperidin) | cytosol | - | 749546.3.4124_56.peg | -
Hesperetin 7-O-Glucuronide (Aglycone Of Hesperidin) beta-glucuronidase | Water + Hesperetin 7-O-Glucuronide (Aglycone Of Hesperidin) → D-glucuronate + Hesperetin | cytosol | - | 749546.3.4124_56.peg | -
Hesperetin 3 7-Diglucuronide beta-glucuronidase | Water + Hesperetin 3,7-Diglucuronide → D-glucuronate + Hesperetin 3-O-Glucuronide (Aglycone Of Hesperidin) | cytosol | - | 749546.3.4124_56.peg | -
Hesperetin 3-O-Glucuronide (Aglycone Of Hesperidin) beta-glucuronidase | Water + Hesperetin 3-O-Glucuronide (Aglycone Of Hesperidin) → D-glucuronate + Hesperetin | cytosol | - | 749546.3.4124_56.peg | -
Hesperetin 3-O-Glucuronide 7-Sulfate beta-glucuronidase | Water + Hesperetin 3-O-Glucuronide 7-Sulfate → D-glucuronate + proton + Hesperetin 7-O-Sulfate | cytosol | - | 749546.3.4124_56.peg | -
Hesperetin 7-O-Glucuronide 3-Sulfate beta-glucuronidase | Water + Hesperetin 7-O-Glucuronide 3-Sulfate → D-glucuronate + proton + Hesperetin 3-O-Sulfate | cytosol | - | 749546.3.4124_56.peg | -
ibuprofen acyl glucuronide beta-glucuronidase | Water + ibuprofen acyl glucuronide → D-glucuronate + proton + ibuprofen-S | cytosol | - | 749546.3.4124_56.peg | -
Indomethacin Glucuronide beta-glucuronidase | Water + Indomethacin Glucuronide → D-glucuronate + proton + Indomethacin | cytosol | - | 749546.3.4124_56.peg | -
Indanyl Glucuronide M1 beta-glucuronidase | Water + Indanyl Glucuronide M1 → D-glucuronate + proton + Indinavir | cytosol | - | 749546.3.4124_56.peg | -
5-aminosalicylic acid acetylation | Acetyl-CoA + Isoniazid ⇌ N-Acetylisoniazid + Coenzyme A | cytosol | - | 749546.3.781_48.peg | -
Isosorbide 5-Mononitrate 2-Beta-D-Glucuronide beta-glucuronidase | Water + Isosorbide 5-Mononitrate 2-Beta-D-Glucuronide → D-glucuronate + Isosorbide 5-Mononitrate | cytosol | - | 749546.3.4124_56.peg | -
Ketoprofen Glucuronide beta-glucuronidase | Water + Ketoprofen Glucuronide → D-glucuronate + proton + Ketoprofen (2-(3-Benzoylphenyl)Propionic Acid) | cytosol | - | 749546.3.4124_56.peg | -
Losartan-N1-glucuronide beta-glucuronidase | Water + Losartan-N1-glucuronide → D-glucuronate + proton + Losartan | cytosol | - | 749546.3.4124_56.peg | -
Losartan-M4 (glucuronide derivative) beta-glucuronidase | Water + Losartan-M4 (glucuronide derivative) → D-glucuronate + proton + Losartan-E3174/ losartan-M6 | cytosol | - | 749546.3.4124_56.peg | -
Losartan-N2-glucuronide / Losartan-M7 beta-glucuronidase | Water + Losartan-N2-glucuronide / Losartan-M7 → D-glucuronate + proton + Losartan | cytosol | - | 749546.3.4124_56.peg | -
Midazolam-glucuronide beta-glucuronidase | Water + Midazolam-Glucuronide → D-glucuronate + proton + Midazolam | cytosol | - | 749546.3.4124_56.peg | -
Midazolam Glucuronide beta-glucuronidase | Water + Midazolam Glucuronide → D-glucuronate + Midazolam | cytosol | - | 749546.3.4124_56.peg | -
Misonidazole Glucuronide beta-glucuronidase | Water + Misonidazole Glucuronide → D-glucuronate + Misonidazole | cytosol | - | 749546.3.4124_56.peg | -
Morphine 3-Glucuronide beta-glucuronidase | Water + Morphine 3-Glucuronide → D-glucuronate + proton + Morphine | cytosol | - | 749546.3.4124_56.peg | -
Morphine 6-Glucuronide beta-glucuronidase | Water + Morphine 6-Glucuronide → D-glucuronate + proton + Morphine | cytosol | - | 749546.3.4124_56.peg | -
Metronidazole Beta-D-Glucuronide beta-glucuronidase | Water + Metronidazole Beta-D-Glucuronide → D-glucuronate + Metronidazole | cytosol | - | 749546.3.4124_56.peg | -
Nisoldipine (M5) Glucuronide beta-glucuronidase | Water + Nisoldipine (M5) Glucuronide → D-glucuronate + proton + Nisoldipine (M5) | cytosol | - | 749546.3.4124_56.peg | -
Norverapamil Glucuronide beta-glucuronidase | Water + proton + Norverapamil Glucuronide → D-glucuronate + Norverapamil | cytosol | - | 749546.3.4124_56.peg | -
beta-glucuronidase reaction product export Norverapamil, periplasmatic | Norverapamil [cytosol] → Norverapamil [periplasm] | several | - | - | -
N-Hydroxylated Phenacetin Glucuronide beta-glucuronidase | N-Hydroxylated Phenacetin Glucuronide + Water → N-Hydroxylated Phenacetin + D-glucuronate | cytosol | - | 749546.3.4124_56.peg | -
O-Desmethylepigalantamine Glucuronide beta-glucuronidase | Water + O-Desmethylepigalantamine Glucuronide → D-glucuronate + O-Desmethylepigalantamine | cytosol | - | 749546.3.4124_56.peg | -
O-Desmethylgalantamine Glucuronide beta-glucuronidase | Water + O-Desmethylgalantamine Glucuronide → D-glucuronate + O-Desmethylgalantamine | cytosol | - | 749546.3.4124_56.peg | -
Etravarine Monohydroxylated Glucuronide (M7) beta-glucuronidase | Water + Etravarine Monohydroxylated Glucuronide (M7) → D-glucuronate + proton + Etravarine Monohydroxylated (M1, M2, M3) | cytosol | - | 749546.3.4124_56.peg | -
Phenobarbital O-Glucuronide beta-glucuronidase | Water + Phenobarbital O-Glucuronide → D-glucuronate + P-Hydroxyphenobarbital | cytosol | - | 749546.3.4124_56.peg | -
3-(3-Hydroxyphenyl)Propionate Glucuronide beta-glucuronidase | Water + 3-(3-Hydroxyphenyl)Propionate Glucuronide → D-glucuronate + p-hydroxyphenylpropionic acid | cytosol | - | 749546.3.4124_56.peg | -
Phenacetin Glucuronide beta-glucuronidase | Water + Phenacetin Glucuronide → N-Hydroxylated Phenacetin + D-glucuronate | cytosol | - | 749546.3.4124_56.peg | -
Probenecid Acyl Beta-D-Glucuronide beta-glucuronidase | Water + Probenecid Acyl Beta-D-Glucuronide → D-glucuronate + proton + Probenecid | cytosol | - | 749546.3.4124_56.peg | -
Prontosil Glucuronide beta-glucuronidase | Water + Prontosil Glucuronide → D-glucuronate + Prontosil | cytosol | - | 749546.3.4124_56.peg | -
Propranolol Glucuronide beta-glucuronidase | Water + Propranolol Glucuronide → D-glucuronate + Propranolol | cytosol | - | 749546.3.4124_56.peg | -
Paroxetine Mii Glucuronide beta-glucuronidase | Water + Paroxetine Mii Glucuronide → D-glucuronate + proton + Paroxetine Mii | cytosol | - | 749546.3.4124_56.peg | -
Paroxetine Mi Glucuronide beta-glucuronidase | Water + Paroxetine Mi Glucuronide → D-glucuronate + proton + Paroxetine Mi | cytosol | - | 749546.3.4124_56.peg | -
pitavastatin-glucuronide beta-glucuronidase | 2 Water + pitavastatin-glucuronide → 2 D-glucuronate + 2 proton + pitavastatin | cytosol | - | 749546.3.4124_56.peg | -
pravastatin glucuronide beta-glucuronidase | Water + pravastatin glucuronide → D-glucuronate + pravastatin | cytosol | - | 749546.3.4124_56.peg | -
Lactam N-Glucuronide Of R406 beta-glucuronidase | Water + Lactam N-Glucuronide Of R406 → D-glucuronate + proton + R406 | cytosol | - | 749546.3.4124_56.peg | -
Glucuronide R529 beta-glucuronidase | Water + Glucuronide R529 → D-glucuronate + proton + R529 | cytosol | - | 749546.3.4124_56.peg | -
Regorafenib-glucuronide beta-glucuronidase | Water + regorafenib-N-ß-glucuronide → D-glucuronate + proton + Regorafenib | cytosol | - | 749546.3.4124_56.peg | -
Repaglinide Acyl-Beta-D-Glucuronide beta-glucuronidase | Water + Repaglinide Acyl-Beta-D-Glucuronide → D-glucuronate + proton + Repaglinide | cytosol | - | 749546.3.4124_56.peg | -
SKF 104557 Carbamyl Glucuronide beta-glucuronidase | Water + SKF 104557 Carbamyl Glucuronide → Carbon dioxide + D-glucuronate + proton + SKF 104557 (N-Despropyl Ropinirole) | cytosol | - | 749546.3.4124_56.peg | -
SKF 96990 Glucuronide beta-glucuronidase | Water + SKF 96990 Glucuronide → D-glucuronate + SKF 96990 | cytosol | - | 749546.3.4124_56.peg | -
SKF 89124 Glucuronide beta-glucuronidase | Water + SKF 89124 Glucuronide → D-glucuronate + Hydroxy Ropinirole | cytosol | - | 749546.3.4124_56.peg | -
rosuvastatin-glucuronide beta-glucuronidase | 2 Water + rosuvastatin-glucuronide → 2 D-glucuronate + 2 proton + rosuvastatin | cytosol | - | 749546.3.4124_56.peg | -
R-6-Hydroxywarfarin Glucuronate beta-glucuronidase | R-6-Hydroxywarfarin Glucuronate + Water → R-6-Hydroxywarfarin + D-glucuronate + 2 proton | cytosol | - | 749546.3.4124_56.peg | -
R-7-Hydroxy Warfarin Glucuronate beta-glucuronidase | R-7-Hydroxy Warfarin Glucuronate + Water → R-7-Hydroxywarfarin + D-glucuronate + 2 proton | cytosol | - | 749546.3.4124_56.peg | -
R-8-Hydroxywarfarin Glucuronate beta-glucuronidase | R-8-Hydroxywarfarin Glucuronate + Water → R-8-Hydroxywarfarin + D-glucuronate + 2 proton | cytosol | - | 749546.3.4124_56.peg | -
SCH 488128 beta-glucuronidase | Water + SCH 488128 → Ezetimibe + D-glucuronate | cytosol | - | 749546.3.4124_56.peg | -
SCH 57871 Glucuronide beta-glucuronidase | Water + SCH 57871 Glucuronide → D-glucuronate + SCH 57871 | cytosol | - | 749546.3.4124_56.peg | -
Selenate reductase (2-demethylmenaquinone), periplasmatic | 2-Demethylmenaquinol 8 [cytosol] + selenate [periplasm] → 2-Demethylmenaquinone 8 [cytosol] + Water [periplasm] + selenite [periplasm] | several | - | - | -
Selenate reductase (Menaquinol), periplasmatic | Menaquinol 8 [cytosol] + selenate [periplasm] → Water [periplasm] + Menaquinone 8 [cytosol] + selenite [periplasm] | several | - | - | -
Nw 1689 Acyl Glucuronide beta-glucuronidase | Water + Nw 1689 Acyl Glucuronide → D-glucuronate + proton + Nw 1689 (N-Dealkylated Safinamide) | cytosol | - | 749546.3.4124_56.peg | -
Sulfathiazole Glucuronide beta-glucuronidase | Water + Sulfathiazole Glucuronide → D-glucuronate + Sulfathiazole | cytosol | - | 749546.3.4124_56.peg | -
simvastatin-acyl-glucuronide beta-glucuronidase | Water + simvastatin-acyl-glucuronide → D-glucuronate + proton + simvastatin dihydroxy acid form | cytosol | - | 749546.3.4124_56.peg | -
2-Sulfamoylacetylphenol Glucuronide beta-glucuronidase | Water + 2-Sulfamoylacetylphenol Glucuronide → D-glucuronate + proton + 2-Sulfamoylacetylphenol | cytosol | - | 749546.3.4124_56.peg | -
SN38 glucuronide beta-glucuronidase | Water + SN38 glucuronide → D-glucuronate + proton + SN-38 | cytosol | - | 749546.3.4124_56.peg | -
Sulfinpyrazone Glucuronide beta-glucuronidase | Water + Sulfinpyrazone Glucuronide → D-glucuronate + Sulfinpyrazone | cytosol | - | 749546.3.4124_56.peg | -
Sulfinpyrazone Sulfone Glucuronide beta-glucuronidase | Water + Sulfinpyrazone Sulfone Glucuronide → D-glucuronate + Sulfinpyrazone Sulfone | cytosol | - | 749546.3.4124_56.peg | -
Sitagliptin M3 (Ether Glucuronide Conjugate Of A Hydroxylated Derivative) beta-glucuronidase | Water + Sitagliptin M3 (Ether Glucuronide Conjugate Of A Hydroxylated Derivative) → D-glucuronate + Sitagliptin | cytosol | - | 749546.3.4124_56.peg | -
Sitagliptin M4 (N-Carbomyl Glucuronide Conjugate) beta-glucuronidase | Water + proton + Sitagliptin M4 (N-Carbomyl Glucuronide Conjugate) → Carbon dioxide + D-glucuronate + Sitagliptin | cytosol | - | 749546.3.4124_56.peg | -
S-4-Hydroxywarfarin Glucuronate beta-glucuronidase | S-4-Hydroxywarfarin Glucuronate + Water → S-4-Hydroxywarfarin + D-glucuronate + 2 proton | cytosol | - | 749546.3.4124_56.peg | -
S-6-Hydroxywarfarin Glucuronate beta-glucuronidase | S-6-Hydroxywarfarin Glucuronate + Water → S-6-Hydroxywarfarin + D-glucuronate + 2 proton | cytosol | - | 749546.3.4124_56.peg | -
N-(2-Methyl-3-Chlorophenyl)-Anthranilic Acid beta-glucuronidase | Water + N-(2-Methyl-3-Chlorophenyl)-Anthranilic Acid → D-glucuronate + proton + Tolfenamic Acid | cytosol | - | 749546.3.4124_56.peg | -
Troglitazone Glucuronide beta-glucuronidase | Water + Troglitazone Glucuronide → D-glucuronate + Troglitazone | cytosol | - | 749546.3.4124_56.peg | -
NAD(P) transhydrogenase, periplasmatic | 2 proton [periplasm] + Nicotinamide adenine dinucleotide - reduced [cytosol] + Nicotinamide adenine dinucleotide phosphate [cytosol] → 2 proton [cytosol] + Nicotinamide adenine dinucleotide [cytosol] + Nicotinamide adenine dinucleotide phosphate - reduced [cytosol] | several | 1.6.1.1 | - | -
N-(2-Hydroxymethyl-3-Chlorophenyl)-Anthranilic Acid beta-glucuronidase | Water + N-(2-Hydroxymethyl-3-Chlorophenyl)-Anthranilic Acid → D-glucuronate + proton + Tolfenamic Acid 2 | cytosol | - | 749546.3.4124_56.peg | -
N-(2-Hydroxymethyl-3-Chloro-4-Hydroxyphenyl)-Anthranilic Acid beta-glucuronidase | Water + N-(2-Hydroxymethyl-3-Chloro-4-Hydroxyphenyl)-Anthranilic Acid → D-glucuronate + proton + Tolfenamic Acid 2A | cytosol | - | 749546.3.4124_56.peg | -
N-(2-Formyl-3-Chlorophenyl) Anthranilic Acid beta-glucuronidase | Water + N-(2-Formyl-3-Chlorophenyl) Anthranilic Acid → D-glucuronate + proton + Tolfenamic Acid 3 | cytosol | - | 749546.3.4124_56.peg | -
Tolfenamic Acid M4A beta-glucuronidase | Water + Tolfenamic Acid M4A → D-glucuronate + proton + Tolfenamic Acid 1A | cytosol | - | 749546.3.4124_56.peg | -
N-(2-Methyl-3- Chloro-4-Hydroxyphenyl)-Anthranilic Acid beta-glucuronidase | Water + N-(2-Methyl-3- Chloro-4-Hydroxyphenyl)-Anthranilic Acid → D-glucuronate + proton + Tolfenamic Acid 1A | cytosol | - | 749546.3.4124_56.peg | -
Tolfenamic Acid M5A beta-glucuronidase | Water + Tolfenamic Acid M5A → D-glucuronate + Tolfenamic Acid 1B | cytosol | - | 749546.3.4124_56.peg | -
Tolfenamic Acid M5B beta-glucuronidase | Water + Tolfenamic Acid M5B → D-glucuronate + N-(2-Methyl-3-Chloro-5-Hydroxyphenyl)-Anthranilic Acid | cytosol | - | 749546.3.4124_56.peg | -
N-(2-Methyl-3-Chloro-5-Hydroxyphenyl)-Anthranilic Acid beta-glucuronidase | Water + N-(2-Methyl-3-Chloro-5-Hydroxyphenyl)-Anthranilic Acid → D-glucuronate + proton + Tolfenamic Acid 1B | cytosol | - | 749546.3.4124_56.peg | -
N-(2-Carboxy-3-Chlorophenyl)-Anthranilic Acid beta-glucuronidase | Water + N-(2-Carboxy-3-Chlorophenyl)-Anthranilic Acid → D-glucuronate + proton + Tolfenamic Acid 4 | cytosol | - | 749546.3.4124_56.peg | -
N-(2-Methyl-3-Chloro-4-Metoxyphenyl)-Anthranilic Acid beta-glucuronidase | Water + N-(2-Methyl-3-Chloro-4-Metoxyphenyl)-Anthranilic Acid → D-glucuronate + proton + Tolfenamic Acid 1X | cytosol | - | 749546.3.4124_56.peg | -
Telmisartan Glucuronide beta-glucuronidase | Water + Telmisartan Glucuronide → D-glucuronate + proton + Telmisartan | cytosol | - | 749546.3.4124_56.peg | -
Tolcapone N-Acetyl Amino Glucuronide beta-glucuronidase | Water + Tolcapone N-Acetyl Amino Glucuronide → D-glucuronate + Tolcapone N-Acetyl Amino Metabolite | cytosol | - | 749546.3.4124_56.peg | -
Tolcapone Amine Glucuronide beta-glucuronidase | Water + Tolcapone Amine Glucuronide → D-glucuronate + Tolcapone Amine Derivative | cytosol | - | 749546.3.4124_56.peg | -
Tolcapone 3-Beta-D-Glucuronide beta-glucuronidase | Water + Tolcapone 3-Beta-D-Glucuronide → D-glucuronate + Tolcapone | cytosol | - | 749546.3.4124_56.peg | -
Tempol 1-O-Glucuronide And 4-O-Glucoside beta-glucuronidase | Water + Tempol 1-O-Glucuronide And 4-O-Glucoside → D-glucuronate + proton + Tempol 4-O-Glucoside | cytosol | - | 749546.3.4124_56.peg | -
Tempol 4-O-Glucuronide beta-glucuronidase | Water + Tempol 4-O-Glucuronide → D-glucuronate + proton + Tempol Hydroxylamine | cytosol | - | 749546.3.4124_56.peg | -
thiomethyl-sulphoxide-acetaminophen-glucuronide beta-glucuronidase | Water + thiomethyl-sulphoxide-acetaminophen-glucuronide → D-glucuronate + thiomethyl-sulphoxide-conjugate-acetaminophen | cytosol | - | 749546.3.4124_56.peg | -
Eltrombopag M3 (Glucuronide Conjugate) beta-glucuronidase | 2 S-Adenosyl-L-homocysteine + Eltrombopag M3 (Glucuronide Conjugate) + 4 proton + 2 Nicotinamide adenine dinucleotide - reduced → 2 S-Adenosyl-L-methionine + D-glucuronate + 2 Nicotinamide adenine dinucleotide + Sb-611855 (Intermediate Of M3) | cytosol | - | 749546.3.4124_56.peg | -
glucuronide-conjugate of 3-methoxy-acetaminophen beta-glucuronidase | S-Adenosyl-L-methionine + glucuronide-conjugate of 3-methoxy-acetaminophen + Water → 3-methoxy-acetaminophen + S-Adenosyl-L-homocysteine + D-glucuronate + proton | cytosol | - | 749546.3.4124_56.peg | -

Genes: 749546.3.4124_56.peg, 749546.3.2925_36.peg, 749546.3.781_48.peg, 749546.3.3011.peg